407148.6 (emmamglass/PATHGENN): Pantothenate and CoA biosynthesis
Organism: Campylobacter jejuni subsp. jejuni 81116
13 reactions and 11 genes.
The model file names no subsystems; reactions are grouped by the subsystem or pathway that their identifiers have in BiGG, VMH, KEGG or MetaCyc, so a group may be only a fragment of its pathway.
The model names genes by KEGG entries, such as cju:C8J_0536. These are probably homologs, not this organism's own genes.

reaction | equation | compartment | EC | gene rule | PMID
Acetolactate Synthase | 2 Pyruvate + H+ → ALCTT + CO2 | cytosol | 2.2.1.6 | cju:C8J_0536 or cje:Cj0575 | -
2,3-Dihydroxy-3-Methylbutanoate:Nadp+ Oxidoreductase (Isomerizing) | NADPH + H+ + ALCTT ⇌ NADP + 2,3-Dihydroxy-isovalerate | cytosol | 1.1.1.86 | cju:C8J_0591 | -
2,3-Dihydroxy-3-methylbutanoate hydro-lyase | 2,3-Dihydroxy-isovalerate → H2O + 3-Methyl-2-oxobutanoate | cytosol | 4.2.1.9 | cju:C8J_0012 | -
3-CH3-2-OXOBUTANOATE-OH-CH3-XFER-RXN | H2O + 3-Methyl-2-oxobutanoate + 5-10-Methylenetetrahydrofolate ⇌ 2-Dehydropantoate + Tetrahydrofolate | cytosol | 2.1.2.11 | cje:Cj0298c | -
(R)-Pantoate:NADP+ 2-oxidoreductase | Pantoate + NADP ⇌ NADPH + H+ + 2-Dehydropantoate | cytosol | 1.1.1.169 | sdz:Asd1617_00381 | -
CoA:apo-[acyl-carrier-protein] pantetheinephosphotransferase | apo-ACP + CoA ⇌ Adenosine 3-5-bisphosphate + ACP | cytosol | 2.7.8.-, 2.7.8.7 | cju:C8J_1323 | -
ATP:pantothenate 4'-phosphotransferase | Pantetheine + ATP ⇌ Phosphopantetheine + ADP + H+ | cytosol | 2.7.1.33, 2.7.1.34 | cjj:CJJ81176_0417 | -
Pantetheine-Phosphate Adenylyltransferase | ATP + Phosphopantetheine → PPi + Dephospho-CoA | cytosol | 2.7.7.3 | cje:Cj0767c | -
Dephospho-Coa Kinase | Dephospho-CoA + ATP → ADP + CoA + H+ | cytosol | 2.7.1.24 | cjj:CJJ81176_1515 | -
ATP:pantothenate 4'-phosphotransferase | PAN + ATP ⇌ 4-phosphopantothenate + ADP + H+ | cytosol | 2.7.1.33 | cjj:CJJ81176_0417 | -
(R)-4'-Phosphopantothenate:L-Cysteine Ligase | 4-phosphopantothenate + CTP + L-Cysteine → PPi + CMP + 2 H+ + (R)-4'-Phosphopantothenoyl-L-cysteine | cytosol | 6.3.2.5 | cju:C8J_0769 | -
ATP:pantothenate 4'-phosphotransferase | N-Pantothenoylcysteine + ATP ⇌ (R)-4'-Phosphopantothenoyl-L-cysteine + ADP + H+ | cytosol | 2.7.1.33 | cjj:CJJ81176_0417 | -
N-[(R)-4'-Phosphopantothenoyl]-L-cysteine carboxy-lyase | (R)-4'-Phosphopantothenoyl-L-cysteine + H+ → CO2 + Phosphopantetheine | cytosol | 4.1.1.36 | cju:C8J_0769 | -